SRR9219900.asm1 (Gibbons-Lab/2021_microbiome_course_data): Tyrosine, Tryptophan, and Phenylalanine Metabolism
Organism: an organism or community that the file does not name
25 reactions and 37 genes.
The model file names no subsystems; reactions are grouped by the subsystem or pathway that their identifiers have in BiGG, VMH, KEGG or MetaCyc, so a group may be only a fragment of its pathway.

- H2O + Indole 3 acetaldehyde + NADP+ -> 2 H+ + Indole 3 acetate + NADPH in the cytosol. Aldehyde dehydrogenase  indole 3 acetaldehyde  NADP (EC 1.2.1.5), encoded by k141_170_13 or k141_194_6.
- D-Erythrose 4-phosphate + H2O + Phosphoenolpyruvate -> 2-Dehydro-3-deoxy-D-arabino-heptonate 7-phosphate + Phosphate in the cytosol. 3-deoxy-D-arabino-heptulosonate 7-phosphate synthetase (EC 2.5.1.54), encoded by k141_36_4 or k141_51_5 or k141_95_33.
- 2-Dehydro-3-deoxy-D-arabino-heptonate 7-phosphate -> 3-Dehydroquinate + Phosphate in the cytosol. 3-dehydroquinate synthase (EC 4.2.3.4), encoded by k141_39_51 or k141_57_70.
- 3-Dehydroquinate -> 3-Dehydroshikimate + H2O in the cytosol. 3-dehydroquinate dehydratase, irreversible (EC 4.2.1.10), encoded by k141_162_80 or k141_195_4 or k141_57_70 or k141_95_22.
- 3-Dehydroshikimate + H+ + NADPH <-> NADP+ + Shikimate in the cytosol. Shikimate dehydrogenase (EC 1.1.1.25, 1.1.1.282), encoded by k141_216_59 or k141_57_70 or k141_95_21.
- ATP + Shikimate -> ADP + H+ + Shikimate 5-phosphate in the cytosol. Shikimate kinase (EC 2.7.1.71), encoded by k141_38_16 or k141_39_51 or k141_39_52 or k141_57_70.
- Phosphoenolpyruvate + Shikimate 5-phosphate <-> 5-O-(1-Carboxyvinyl)-3-phosphoshikimate + Phosphate in the cytosol. 3-phosphoshikimate 1-carboxyvinyltransferase (EC 2.5.1.19), encoded by k141_57_70.
- 5-O-(1-Carboxyvinyl)-3-phosphoshikimate -> Chorismate + Phosphate in the cytosol. Chorismate synthase (EC 4.2.3.5), encoded by k141_44_60.
- Chorismate + L-Glutamine -> Anthranilate + L-Glutamate + H+ + Pyruvate in the cytosol. Anthranilate synthase (EC 4.1.3.27), encoded by k141_39_23 or k141_69_25 or k141_69_26 or (k141_119_98 and k141_69_25) or (k141_39_23 and k141_69_25) or (k141_39_23 and k141_71_151) or (k141_69_25 and k141_69_26).
- Anthranilate + 5-Phospho-alpha-D-ribose 1-diphosphate -> Diphosphate + N-(5-Phospho-D-ribosyl)anthranilate in the cytosol. Anthranilate phosphoribosyltransferase (EC 2.4.2.18), encoded by k141_69_25 or k141_69_26.
- N-(5-Phospho-D-ribosyl)anthranilate -> 1-(2-Carboxyphenylamino)-1-deoxy-D-ribulose 5-phosphate in the cytosol. Phosphoribosylanthranilate isomerase (irreversible) (EC 5.3.1.24), encoded by k141_119_97 or k141_69_27.
- 1-(2-Carboxyphenylamino)-1-deoxy-D-ribulose 5-phosphate + H+ -> C'-(3-Indolyl)-glycerol 3-phosphate + CO2 + H2O in the cytosol. Indole-3-glycerol-phosphate synthase (EC 4.1.1.48), encoded by k141_39_23 or k141_69_27.
- C'-(3-Indolyl)-glycerol 3-phosphate + L-Serine -> Glyceraldehyde 3-phosphate + H2O + L-Tryptophan in the cytosol. Tryptophan synthase (indoleglycerol phosphate) (EC 4.2.1.20), encoded by k141_69_28 or k141_69_29 or (k141_69_28 and k141_69_29).
- H2O + L-Tryptophan <-> Indole + Ammonium + Pyruvate in the cytosol. Tryptophanase (L-tryptophan) (EC 4.1.99.1), encoded by k141_168_113.
- Indole + L-Serine -> H2O + L-Tryptophan in the cytosol. Tryptophan synthase (indole) (EC 4.2.1.122, 4.2.1.20), encoded by k141_69_28 or (k141_69_28 and k141_69_29).
- C'-(3-Indolyl)-glycerol 3-phosphate -> Glyceraldehyde 3-phosphate + Indole in the cytosol. Tryptophan synthase (indoleglycerol phosphate) (EC 4.1.2.8, 4.2.1.20), encoded by k141_69_28 or k141_69_29 or (k141_69_28 and k141_69_29).
- 2-Oxoglutarate + L-Phenylalanine <-> L-Glutamate + Phenylpyruvate in the cytosol. Phenylalanine transaminase (EC 2.6.1.1, 2.6.1.5, 2.6.1.57, 2.6.1.9), encoded by k141_119_100 or k141_13_20 or k141_144_7 or k141_175_47 or k141_177_20 or k141_40_45 or k141_44_21 or k141_44_93 or k141_94_8.
- 2-Oxoglutarate + L-Tyrosine <-> 3-(4-Hydroxyphenyl)pyruvate + L-Glutamate in the cytosol. Tyrosine transaminase (EC 2.6.1.1, 2.6.1.5, 2.6.1.57, 2.6.1.9), encoded by k141_119_100 or k141_13_20 or k141_144_7 or k141_175_47 or k141_177_20 or k141_40_45 or k141_44_21 or k141_44_93 or k141_94_8.
- 3-(4-Hydroxyphenyl)pyruvate + L-Glutamate -> 2-Oxoglutarate + L-Tyrosine in the cytosol. Tyrosine transaminase  irreversible (EC 2.6.1.1, 2.6.1.5, 2.6.1.57, 2.6.1.9), encoded by k141_175_47 or k141_177_20.
- Chorismate -> Prephenate in the cytosol. Chorismate mutase (EC 5.4.99.5), encoded by k141_36_2 or k141_36_3.
- NAD+ + Prephenate -> 3-(4-Hydroxyphenyl)pyruvate + CO2 + NADH in the cytosol. Prephenate dehydrogenase (EC 1.3.1.12), encoded by k141_36_3.
- H+ + Prephenate -> CO2 + H2O + Phenylpyruvate in the cytosol. Prephenate dehydratase (EC 4.2.1.51, 4.2.1.91), encoded by k141_36_2.
- NAD+ + Quinate -> 3-Dehydroquinate + H+ + NADH in the cytosol. Quinate dehydrogenase (EC 1.1.1.24, 1.1.1.282), encoded by k141_95_21.
- NADP+ + Quinate -> 3-Dehydroquinate + H+ + NADPH in the cytosol. Quinate dehydrogenase (NADP), encoded by k141_95_21.
- H2O + Phosphotyrosine -> Phosphate + L-Tyrosine in the periplasm. Phospho-L-tyrosine phosphatase (periplasmic), encoded by k141_175_49.